Desulfovibrio_8 (cgj-tang/MAMBO_MCMC_run): Ubiquinone and other terpenoid-quinone biosynthesis
Organism: an organism or community that the file does not name
7 reactions and 2 genes.
The model file names no subsystems; reactions are grouped by the subsystem or pathway that their identifiers have in BiGG, VMH, KEGG or MetaCyc, so a group may be only a fragment of its pathway.

1. L-Tyrosine:2-oxoglutarate aminotransferase (rxn00527_c0), EC 2.6.1.1, 2.6.1.5, 2.6.1.57
   2-Oxoglutarate + L-Tyrosine <-> L-Glutamate + p-hydroxyphenylpyruvate  (cytosol_0)
   Genes: (kb|g.3574.peg.2294) or ((kb|g.3574.peg.3342) and (kb|g.3574.peg.3342))

2. rxn03397_c0, EC 2.1.1.201
   S-Adenosyl-L-methionine + 2-Octaprenyl-6-methoxy-1,4-benzoquinone -> S-Adenosyl-homocysteine + H+ + 2-Octaprenyl-3-methyl-6-methoxy-1,4-benzoquinone  (cytosol_0)
   Genes: unknown gene

3. 2-Octaprenyl-3-methyl-6-methoxy-1,4-benzoquinone ,NADPH2:oxygen (rxn04139_c0), EC 1.14.13.-
   NADPH + O2 + 2-Octaprenyl-3-methyl-6-methoxy-1,4-benzoquinone -> H2O + NADP + 2-Octaprenyl-3-methyl-5-hydroxy-6-methoxy-1,4-benzoquinone  (cytosol_0)
   Genes: unknown gene

4. 3-demethylubiquinone-9 3-o-methyltransferase (rxn11946_c0), EC 2.1.1.64
   S-Adenosyl-L-methionine + 2-Octaprenyl-3-methyl-5-hydroxy-6-methoxy-1,4-benzoquinone -> S-Adenosyl-homocysteine + Ubiquinone-8  (cytosol_0)
   Genes: unknown gene

5. 2-octaprenyl-6-hydroxyphenol methylase (rxn03395_c0), EC 2.1.1.222
   S-Adenosyl-L-methionine + 2-Octaprenyl-6-hydroxyphenol -> S-Adenosyl-homocysteine + H+ + 2-Octaprenyl-6-methoxyphenol  (cytosol_0)
   Genes: unknown gene

6. Hydroxybenzoate octaprenyltransferase (rxn03893_c0), EC 2.5.1.-, 2.5.1.39
   4-Hydroxybenzoate + Farnesylfarnesylgeraniol -> PPi + 3-Octaprenyl-4-hydroxybenzoate  (cytosol_0)
   Genes: unknown gene

7. Octaprenyl-hydroxybenzoate decarboxylase (rxn03393_c0), EC 4.1.1.-
   H+ + 3-Octaprenyl-4-hydroxybenzoate -> CO2 + 2-Octaprenylphenol  (cytosol_0)
   Genes: unknown gene